AGORA2 Clostridium botulinum CB11 1 1: Heme synthesis
Organism: Clostridium botulinum CB11 1 1
7 reactions and 5 genes.

- Fe2+ + Protoporphyrin -> 2 H+ + Protoheme in the cytosol. Ferrochelatase, Cytosol, no gene assigned.
- L-Glutamate 1-semialdehyde <-> 5-Amino-4-oxopentanoate in the cytosol. glutamate-1-semialdehyde aminotransferase (EC 5.4.3.8), encoded by H350_RS0102335.
- 2 5-Amino-4-oxopentanoate -> 2 H2O + H+ + Porphobilinogen in the cytosol. Porphobilinogen Synthase (EC 4.2.1.24), encoded by H350_RS0102340.
- H2O + 4 Porphobilinogen -> Hydroxymethylbilane + 4 Ammonium in the cytosol. Hydroxymethylbilane Synthase (EC 2.5.1.61, 4.3.1.8), encoded by H350_RS0102350.
- Hydroxymethylbilane -> H2O + Uroporphyrinogen III in the cytosol. Uroporphyrinogen-Iii Synthase (EC 4.2.1.75), encoded by H350_RS0102345.
- 4 H+ + Uroporphyrinogen III -> 4 CO2 + Coproporphyrinogen III in the cytosol. Uroporphyrinogen Decarboxylase (Uroporphyrinogen Iii) (EC 4.1.1.37), no gene assigned.
- Coproporphyrinogen III + 2 H+ + O2 -> 2 CO2 + 2 H2O + Protoporphyrinogen IX in the cytosol. Coproporphyrinogen Oxidase (O2 Required) (EC 1.3.3.3), encoded by H350_RS0104030.